Pentose phosphate pathway in Enterococcus faecalis B2391
Subsystem of AGORA2 Enterococcus faecalis B2391, a genome-scale metabolic model of Enterococcus faecalis B2391, version 2.01. It holds 20 reactions and 16 genes.

reaction | equation | compartment | EC | gene rule | PMID
Deoxyribokinase | ATP + 2-deoxy-D-ribose => 2-deoxy-D-ribose 5-phosphate(2-) + ADP + proton | cytosol | 2.7.1.15 | S9U_RS19280 | -
2-Deoxy-D-ribose-5-phosphate acetaldehyde-lyase | 2-deoxy-D-ribose 5-phosphate(2-) <=> Acetaldehyde + Glyceraldehyde 3-phosphate | cytosol | 4.1.2.4 | S9U_RS04880 | -
Transketolase | alpha-D-Ribose 5-phosphate + D-xylulose 5-phosphate(2-) <=> Glyceraldehyde 3-phosphate + Sedoheptulose 7-phosphate | cytosol | 2.2.1.1 | 1157356.3.1522_42.peg | -
Transketolase | D-Erythrose 4-phosphate + D-xylulose 5-phosphate(2-) <=> D-Fructose 6-phosphate + Glyceraldehyde 3-phosphate | cytosol | 2.2.1.1 | 1157356.3.1522_42.peg | -
ATPSedoheptulose 7-phosphate 1-phosphotransferase | ATP + Sedoheptulose 7-phosphate => ADP + proton + Sedoheptulose 1,7-bisphosphate | cytosol | 2.7.1.11 | S9U_RS09120 | -
Sedoheptulose 1,7-bisphosphate D-glyceraldehyde-3-phosphate-lyase | Sedoheptulose 1,7-bisphosphate <=> Dihydroxyacetone phosphate + D-Erythrose 4-phosphate | cytosol | 4.1.2.13 | S9U_RS09805 | -
2-Deoxy-D-Ribose 1-Phosphate 1, 5-Phosphomutase Ec:5.4.2.7 | 2-Deoxy-D-ribose 1-phosphate <=> 2-deoxy-D-ribose 5-phosphate(2-) | cytosol | 5.4.2.7 | S9U_RS04920 | -
glucose 6-phosphate dehydrogenase | D-Glucose 6-phosphate + Nicotinamide adenine dinucleotide phosphate => 6-phospho-D-glucono-1,5-lactone + proton + Nicotinamide adenine dinucleotide phosphate - reduced | cytosol | - | S9U_RS08915 | -
6-Phosphogluconolactonase | 6-phospho-D-glucono-1,5-lactone + Water => 6-Phospho-D-gluconate + proton | cytosol | 3.1.1.31 | 1157356.3.1842_32.peg | -
6-phosphogluconate dehydratase | 6-Phospho-D-gluconate => 2-Dehydro-3-deoxy-D-gluconate 6-phosphate + Water | cytosol | 4.2.1.12 | - | -
2-dehydro-3-deoxy-phosphogluconate aldolase | 2-Dehydro-3-deoxy-D-gluconate 6-phosphate => Glyceraldehyde 3-phosphate + Pyruvate | cytosol | 4.1.2.14 | - | -
Phosphogluconate Dehydrogenase | 6-Phospho-D-gluconate + Nicotinamide adenine dinucleotide phosphate => Carbon dioxide + Nicotinamide adenine dinucleotide phosphate - reduced + D-ribulose 5-phosphate(2-) | cytosol | 1.1.1.351, 1.1.1.44 | 1157356.3.1011_18.peg or 1157356.3.2978_18.peg | -
Ribulose 5-Phosphate 3-Epimerase | D-ribulose 5-phosphate(2-) <=> D-xylulose 5-phosphate(2-) | cytosol | 5.1.3.1 | S9U_RS20020 | -
Ribose-5-Phosphate Isomerase | alpha-D-Ribose 5-phosphate <=> D-ribulose 5-phosphate(2-) | cytosol | 5.3.1.6 | S9U_RS04970 | -
Glucose dehydrogenase (ubiquinone-8 as acceptor) | D-glucose [extracellular space] + Water [extracellular space] + Ubiquinone-8 [cytosol] => D-gluconate [extracellular space] + proton [extracellular space] + Ubiquinol-8 [cytosol] | several | - | - | -
gluconokinase | ATP + D-gluconate => 6-Phospho-D-gluconate + ADP + proton | cytosol | 2.7.1.12 | S9U_RS20540 | -
Phosphopentomutase | alpha-D-Ribose 1-phosphate <=> alpha-D-Ribose 5-phosphate | cytosol | 5.4.2.-, 5.4.2.2, 5.4.2.7 | S9U_RS04920 | -
Phosphoribosylpyrophosphate Synthetase | ATP + alpha-D-Ribose 5-phosphate <=> AMP + proton + 5-Phospho-alpha-D-ribose 1-diphosphate | cytosol | 2.7.6.1 | S9U_RS14130 or S9U_RS20215 | -
Ribokinase | ATP + D-ribose => ADP + proton + alpha-D-Ribose 5-phosphate | cytosol | 2.7.1.15 | S9U_RS19280 | -
Xylulokinase | ATP + D-xylulose => ADP + proton + D-xylulose 5-phosphate(2-) | cytosol | 2.7.1.17 | S9U_RS06785 | -